A KEGG organism pathway
Organism: Vibrio cholerae O1 IEC224 (Prokaryotes > Bacteria > other Gammaproteobacteria > Vibrio)
Genes are placed on KEGG's reference pathway by orthology. The organism may not use every step.

Reaction sequence 1
(1) Sulfate => Adenylyl sulfate. ATP + Sulfate <=> Diphosphate + Adenylyl sulfate (R00529, EC 2.7.7.4). Catalysed by sulfate adenylyltransferase subunit 1: cysN (O3Y_12245); sulfate adenylyltransferase subunit 2: O3Y_12250.
(2) Adenylyl sulfate => 3'-Phosphoadenylyl sulfate. ATP + Adenylyl sulfate <=> ADP + 3'-Phosphoadenylyl sulfate (R00509, EC 2.7.1.25). Catalysed by adenylylsulfate kinase: O3Y_12240.
(3) 3'-Phosphoadenylyl sulfate => Sulfite. Thioredoxin + 3'-Phosphoadenylyl sulfate <=> Thioredoxin disulfide + Sulfite + Adenosine 3',5'-bisphosphate (R02021, EC 1.8.4.8). Catalysed by phosphoadenosine phosphosulfate reductase: O3Y_01785.
(4) Sulfite => Hydrogen sulfide. Hydrogen sulfide + 3 NADP+ + 3 H2O <=> Sulfite + 3 NADPH + 3 H+ (R00858, EC 1.8.1.2). Catalysed by sulfite reductase (NADPH) flavoprotein alpha-component: O3Y_01775; sulfite reductase (NADPH) hemoprotein beta-component: O3Y_01780.

Further reactions
- Hydrogen sulfide => L-Cysteine. O-Acetyl-L-serine + Hydrogen sulfide <=> L-Cysteine + Acetate (R00897, EC 2.5.1.47). Catalysed by cysteine synthase: O3Y_04495, O3Y_04930.

The pathway described above: Sulfur cycle - Vibrio cholerae O1 IEC224
KEGG pathway vci01320
Class: Pathway map

Modules complete in this genome
- Cysteine biosynthesis, serine => cysteine (M00021)
- Assimilatory sulfate reduction, sulfate => H2S (M00176)
